Pyrimidine metabolism in uncultured Clostridium sp.
Subsystem of 59620.0 (lanl/friendlyNets), a genome-scale metabolic model of uncultured Clostridium sp.. It holds 65 reactions and 82 genes.
The model file names no subsystems; reactions are grouped by the subsystem or pathway that their identifiers have in BiGG, VMH, KEGG or MetaCyc, so a group may be only a fragment of its pathway.

reaction | equation | compartment | EC | gene rule | PMID
ATP:CMP phosphotransferase | ATP + CMP + H+ ⇌ ADP + CDP | cytosol | 2.7.4.14, 2.7.4.25 | SCJ82916.1 or SCK03520.1 or SCK04635.1 or SCJ95593.1 or SCJ26581.1 or SCK02765.1 or SCK02922.1 | -
2'-Deoxycytidine diphosphate:oxidized-thioredoxin 2'-oxidoreductase | CDP + trdrd → H2O + dCDP + trdox | cytosol | 1.17.4.1 | SCJ98077.1 or SCJ98072.1 | -
ATP:dCMP phosphotransferase | dCMP + ATP + H+ ⇌ dCDP + ADP | cytosol | 2.7.4.14, 2.7.4.25 | SCJ82916.1 or SCK03520.1 or SCK04635.1 or SCJ95593.1 or SCJ26581.1 or SCK02765.1 or SCK02922.1 | -
dCTP:cytidine 5'-phosphotransferase | dCTP + Cytidine ⇌ CMP + H+ + dCDP | cytosol | 2.7.1.48 | SCI98191.1 or SCJ92489.1 or SCK04397.1 or SCJ92834.1 | -
dCTP:uridine 5'-phosphotransferase | Uridine + dCTP ⇌ H+ + UMP + dCDP | cytosol | 2.7.1.48 | SCI98191.1 or SCJ92489.1 or SCK04397.1 or SCJ92834.1 | -
dATP:uridine 5'-phosphotransferase | dATP + Uridine ⇌ dADP + H+ + UMP | cytosol | 2.7.1.48 | SCI98191.1 or SCJ92489.1 or SCK04397.1 or SCJ92834.1 | -
Uridine 5'-monophosphate phosphohydrolase | H2O + UMP → Phosphate + Uridine | cytosol | 3.1.3.5 | SCJ93673.1 or SCJ38074.1 or SCJ87159.1 or SCJ92529.1 or SCJ97045.1 | -
dTTP:uridine 5'-phosphotransferase | Uridine + TTP → H+ + UMP + dTDP | cytosol | 2.7.1.48 | SCI98191.1 or SCJ92489.1 or SCK04397.1 or SCJ92834.1 | -
dGTP:uridine 5'-phosphotransferase | dGTP + Uridine ⇌ H+ + UMP + dGDP | cytosol | 2.7.1.48 | SCI98191.1 or SCJ92489.1 or SCK04397.1 or SCJ92834.1 | -
ATP:UMP phosphotransferase | ATP + H+ + UMP ⇌ ADP + UDP | cytosol | 2.7.4.14, 2.7.4.22, 2.7.4.4 | SCJ48161.1 or SCJ92428.1 | -
dUTP:uridine 5'-phosphotransferase | Uridine + dUTP ⇌ H+ + UMP + dUDP | cytosol | 2.7.1.48 | SCI98191.1 or SCJ92489.1 or SCK04397.1 or SCJ92834.1 | -
ITP:uridine 5'-phosphotransferase | ITP + Uridine ⇌ H+ + IDP + UMP | cytosol | 2.7.1.48 | SCK04397.1 or SCJ92834.1 | -
ITP:cytidine 5'-phosphotransferase | ITP + Cytidine ⇌ IDP + CMP + H+ | cytosol | 2.7.1.48 | SCK04397.1 or SCJ92834.1 | -
dUTP:cytidine 5'-phosphotransferase | dUTP + Cytidine ⇌ dUDP + CMP + H+ | cytosol | 2.7.1.48 | SCI98191.1 or SCJ92489.1 or SCK04397.1 or SCJ92834.1 | -
ATP:dUMP phosphotransferase | ATP + H+ + dUMP ⇌ ADP + dUDP | cytosol | 2.7.4.4, 2.7.4.9 | SCK04298.1 | -
dGTP:cytidine 5'-phosphotransferase | dGTP + Cytidine ⇌ CMP + H+ + dGDP | cytosol | 2.7.1.48 | SCI98191.1 or SCJ92489.1 or SCK04397.1 or SCJ92834.1 | -
ATP:dTMP phosphotransferase | ATP + H+ + dTMP ⇌ ADP + dTDP | cytosol | 2.7.4.12, 2.7.4.13, 2.7.4.9 | SCK04298.1 | -
ATP:dTDP phosphotransferase | ATP + dTDP → ADP + TTP | cytosol | 2.7.4.6 | - | -
dTTP:cytidine 5'-phosphotransferase | TTP + Cytidine → CMP + H+ + dTDP | cytosol | 2.7.1.48 | SCI98191.1 or SCJ92489.1 or SCK04397.1 or SCJ92834.1 | -
UTP:uridine 5'-phosphotransferase | UTP + Uridine → UDP + H+ + UMP | cytosol | 2.7.1.48 | SCI98191.1 or SCJ92489.1 or SCK04397.1 or SCJ92834.1 | -
Uridine:phosphate alpha-D-ribosyltransferase | Phosphate + Uridine ⇌ Uracil + Ribose 1-phosphate | cytosol | 2.4.2.2, 2.4.2.3 | SCJ10785.1 or SCJ92784.1 or SCJ53884.1 | -
UMP:diphosphate phospho-alpha-D-ribosyltransferase | Uracil + PRPP → PPi + H+ + UMP | cytosol | 2.4.2.9 | SCJ54854.1 and (SCK01547.1 or SCK03731.1) | -
deoxyuridine:orthophosphate 2-deoxy-D-ribosyltransferase | Phosphate + Deoxyuridine ⇌ Uracil + deoxyribose-1-phosphate | cytosol | 2.4.2.1, 2.4.2.23, 2.4.2.3 | SCK04526.1 or SCJ95084.1 or SCJ10969.1 or SCJ92820.1 or SCK02236.1 or SCJ53884.1 | -
thymidine:phosphate deoxy-alpha-D-ribosyltransferase | Phosphate + Thymidine ⇌ Thymine + deoxyribose-1-phosphate | cytosol | 2.4.2.2, 2.4.2.4 | SCJ53884.1 | -
Cytidine:orthophosphate alpha-D-ribosyltransferase | Phosphate + Cytidine ⇌ Cytosine + Ribose 1-phosphate | cytosol | 2.4.2.2 | SCJ53884.1 | -
Cytosine aminohydrolase | Cytosine + H2O + H+ → Uracil + NH3 | cytosol | 3.5.4.1 | SCJ32864.1 or SCI85965.1 | -
GTP:uridine 5'-phosphotransferase | GTP + Uridine → GDP + H+ + UMP | cytosol | 2.7.1.48 | SCK04397.1 or SCJ92834.1 | -
ATP:uridine 5'-phosphotransferase | ATP + Uridine → ADP + H+ + UMP | cytosol | 2.7.1.48 | SCK04397.1 or SCJ92834.1 | -
dATP:cytidine 5'-phosphotransferase | dATP + Cytidine ⇌ CMP + H+ + dADP | cytosol | 2.7.1.48 | SCI98191.1 or SCJ92489.1 or SCK04397.1 or SCJ92834.1 | -
NADPH:oxidized-thioredoxin oxidoreductase | NADPH + H+ + trdox ⇌ NADP + trdrd | cytosol | 1.6.4.5, 1.8.1.9 | SCJ98278.1 or SCJ96923.1 or SCJ93586.1 or SCK03616.1 or SCK02076.1 or SCK03346.1 | -
2'-Deoxyuridine 5'-triphosphate:oxydized-thioredoxin 2'-oxidoreductase | trdrd + CTP → trdox + H2O + dCTP | cytosol | 1.17.4.2 | SCJ93541.1 or SCJ95044.1 or SCJ83431.1 | -
2'-Deoxyuridine 5'-triphosphate:oxydized-thioredoxin 2'-oxidoreductase | UTP + trdrd → H2O + dUTP + trdox | cytosol | 1.17.4.2 | SCJ93541.1 or SCJ95044.1 or SCJ83431.1 | -
dUTP nucleotidohydrolase | H2O + dUTP → PPi + 2 H+ + dUMP | cytosol | 3.6.1.19, 3.6.1.23 | SCJ92637.1 or SCJ60883.1 | -
2'-Deoxyuridine 5'-monophosphate phosphohydrolase | H2O + dUMP → Phosphate + Deoxyuridine | cytosol | 3.1.3.5 | SCJ93673.1 or SCJ38074.1 or SCJ87159.1 or SCJ92529.1 or SCJ97045.1 | -
ATP:deoxyuridine 5'-phosphotransferase | ATP + Deoxyuridine → ADP + H+ + dUMP | cytosol | 2.7.1.21 | SCK01536.1 or SCK01770.1 | -
5,10-Methylenetetrahydrofolate:dUMP C-methyltransferase | 5-10-Methylenetetrahydrofolate + dUMP → dTMP + Dihydrofolate | cytosol | 2.1.1.45 | SCK02148.1 or SCK00507.1 | -
Thymidylate 5'-phosphohydrolase | dTMP + H2O → Phosphate + Thymidine | cytosol | 3.1.3.35, 3.1.3.5 | SCJ93673.1 or SCJ38074.1 or SCJ87159.1 or SCJ92529.1 or SCJ97045.1 | -
ATP:thymidine 5'-phosphotransferase | ATP + Thymidine → ADP + H+ + dTMP | cytosol | 2.7.1.21 | SCK01536.1 or SCK01770.1 | -
2'-Deoxyuridine 5'-diphosphate:oxidized-thioredoxin 2'-oxidoreductase | UDP + trdrd → H2O + dUDP + trdox | cytosol | 1.17.4.1 | SCJ98077.1 or SCJ98072.1 | -
2'-Deoxycytidine 5'-monophosphate phosphohydrolase | H2O + dCMP → Deoxycytidine + Phosphate | cytosol | 3.1.3.-, 3.1.3.5 | SCJ93673.1 or SCJ38074.1 or SCJ87159.1 or SCJ92529.1 or SCJ97045.1 | -
Deoxycytidine aminohydrolase | H2O + H+ + Deoxycytidine → NH3 + Deoxyuridine | cytosol | 3.5.4.14, 3.5.4.5 | SCJ97814.1 or SCJ92797.1 | -
dCMP aminohydrolase | H2O + H+ + dCMP → dUMP + NH3 | cytosol | 3.5.4.12 | SCK01549.1 or SCK03156.1 | -
(S)-Dihydroorotate amidohydrolase | S-Dihydroorotate + H2O ⇌ N-Carbamoyl-L-aspartate + H+ | cytosol | 3.5.2.3 | SCI85737.1 or SCK00357.1 | -
2',3'-Cyclic CMP 3'-nucleotidohydrolase | 2',3'-Cyclic CMP + H2O → 3'-CMP + H+ | cytosol | 3.1.4.16 | SCJ05238.1 | -
ATP:pseudouridine 5'-phosphotransferase | Pseudouridine + ATP → Pseudouridine 5'-phosphate + ADP + H+ | cytosol | 2.7.1.83 | SCK03990.1 | -
Cytidine-5'-monophosphate phosphohydrolase | H2O + CMP → Phosphate + Cytidine | cytosol | 3.1.3.5, 3.1.3.91 | SCJ93673.1 or SCJ38074.1 or SCJ87159.1 or SCJ92529.1 or SCJ97045.1 | -
GTP:cytidine 5'-phosphotransferase | GTP + Cytidine → GDP + CMP + H+ | cytosol | 2.7.1.-, 2.7.1.48 | SCK04397.1 or SCJ92834.1 | -
ATP:cytidine 5'-phosphotransferase | ATP + Cytidine → ADP + CMP + H+ | cytosol | 2.7.1.-, 2.7.1.213, 2.7.1.48 | SCK04397.1 or SCJ92834.1 | -
UTP:cytidine 5'-phosphotransferase | UTP + Cytidine → UDP + CMP + H+ | cytosol | 2.7.1.48 | SCK04397.1 or SCJ92834.1 | -
Cytidine aminohydrolase | H2O + H+ + Cytidine → NH3 + Uridine | cytosol | 3.5.4.5 | SCJ97814.1 or SCJ92797.1 | -
2',3'-Cyclic UMP 3'-nucleotidohydrolase | 2',3'-Cyclic UMP + H2O → 3'-UMP + H+ | cytosol | 3.1.4.16 | SCJ05238.1 | -
5-Methylcytosine aminohydrolase | 5-Methylcytosine + H2O + H+ → NH3 + Thymine | cytosol | 3.5.4.1 | SCJ32864.1 or SCI85965.1 | -
P1,P4-bis(5'-uridyl)-tetraphosphate uridylohydrolase | UppppU + H2O → UTP + H+ + UMP | cytosol | 3.6.1.17 | SCJ86448.1 | -
Uridine triphosphate pyrophosphohydrolase | H2O + UTP → PPi + 2 H+ + UMP | cytosol | 3.6.1.19, 3.6.1.8 | SCJ95168.1 | -
UTP:L-glutamine amido-ligase (ADP-forming) | H2O + ATP + L-Glutamine + UTP → ADP + Phosphate + L-Glutamate + CTP + 2 H+ | cytosol | 6.3.4.2 | SCK03664.1 or SCK01531.1 | -
CTP diphosphohydrolase (diphosphate-forming) | H2O + CTP → PPi + CMP + 2 H+ | cytosol | 3.6.1.-, 3.6.1.65, 3.6.1.8 | SCJ95168.1 | -
UTP:ammonia ligase(ADP-forming) | ATP + NH3 + UTP → ADP + Phosphate + CTP + 2 H+ | cytosol | 6.3.4.2 | SCK03664.1 or SCK01531.1 | -
hydrogen-carbonate:L-glutamine amido-ligase (ADP-forming, carbamate-phosphorylating) | H2O + 2 ATP + L-Glutamine + H2CO3 → 2 ADP + Phosphate + L-Glutamate + 2 H+ + Carbamoylphosphate | cytosol | 6.3.5.5 | (SCI85549.1 or SCJ85552.1) and (SCJ85545.1 or SCI85590.1) | -
Carbamoyl-phosphate:L-aspartate carbamoyltransferase | L-Aspartate + Carbamoylphosphate → Phosphate + H+ + N-Carbamoyl-L-aspartate | cytosol | 2.1.3.2 | SCI85812.1 or SCK03305.1 or SCK03555.1 or SCJ92500.1 or SCI85774.1 or SCK03306.1 or SCJ92495.1 or SCK03554.1 | -
(S)-dihydroorotate:NAD+ oxidoreductase | NAD + S-Dihydroorotate ⇌ NADH + H+ + Orotate | cytosol | 1.3.1.14, 1.3.3.2 | SCI85669.1 or SCK00352.1 or SCK00350.1 or SCI85631.1 | -
Orotidine-5'-phosphate:diphosphate phospho-alpha-D-ribosyl-transferase | Orotate + PRPP → PPi + H+ + Orotidylic acid | cytosol | 2.4.2.10 | SCI85848.1 or SCK00348.1 | -
orotidine-5'-phosphate carboxy-lyase (UMP-forming) | Orotidylic acid + H+ → UMP + CO2 | cytosol | 4.1.1.23 | SCK00354.1 or SCI85704.1 | -
5,6-Dihydrouracil amidohydrolase | Hydrouracil + H2O → 3-Ureidopropanoate + H+ | cytosol | 3.5.2.2 | SCJ88178.1 | -
5,6-Dihydrothymine amidohydrolase | Dihydrothymine + H2O → 3-Ureidoisobutyrate + H+ | cytosol | 3.5.2.2 | SCJ88178.1 | -
ATP:UDP phosphotransferase | ATP + UDP → ADP + UTP | cytosol | 2.7.4.6 | - | -

Genes: SCJ82916.1, SCK03520.1, SCK04635.1, SCJ95593.1, SCJ26581.1, SCK02765.1, SCK02922.1, SCI98191.1, SCJ92489.1, SCK04397.1, SCJ92834.1, SCJ93673.1, SCJ38074.1, SCJ87159.1, SCJ92529.1, SCJ97045.1, SCJ93541.1, SCJ95044.1, SCJ83431.1, SCK00354.1, SCI85704.1, SCJ32864.1, SCI85965.1, SCK01549.1, SCK03156.1, SCI85848.1, SCK00348.1, SCI85737.1, SCK00357.1, SCJ05238.1, SCJ95168.1, SCJ53884.1, SCK03990.1, SCK01536.1, SCK01770.1, SCJ54854.1, SCK01547.1, SCK03731.1, SCK03664.1, SCK01531.1, SCI85812.1, SCK03305.1, SCK03555.1, SCJ92500.1, SCI85774.1, SCK03306.1, SCJ92495.1, SCK03554.1, SCJ86448.1, SCI85549.1, SCJ85552.1, SCJ85545.1, SCI85590.1, SCJ10785.1, SCJ92784.1, SCI85669.1, SCK00352.1, SCK00350.1, SCI85631.1, SCK04298.1, SCJ97814.1, SCJ92797.1, SCJ88178.1, SCJ98077.1, SCJ98072.1, SCJ48161.1, SCJ92428.1, SCK04526.1, SCJ95084.1, SCJ10969.1, SCJ92820.1, SCK02236.1, SCJ92637.1, SCJ60883.1, SCJ98278.1, SCJ96923.1, SCJ93586.1, SCK03616.1, SCK02076.1, SCK03346.1, SCK02148.1, SCK00507.1